One subsystem of AGORA2 Staphylococcus aureus M1170, a genome-scale metabolic model of Staphylococcus aureus M1170, version 2.01: 184 reactions and 146 genes (part 2 of 2).

88. Glycyl-L-phenylalanine transport via ABC system
   ATP [cytosol] + Glycylphenylalanine [extracellular space] + Water [cytosol] → ADP [cytosol] + Glycylphenylalanine [cytosol] + proton [cytosol] + hydrogenphosphate [cytosol]
   Genes: (U5Y_RS12445 or U5Y_RS12425) or (U5Y_RS12415 or U5Y_RS12455) or (U5Y_RS12440 or U5Y_RS12420) or U5Y_RS06915 or (U5Y_RS12435 or U5Y_RS09255 or U5Y_RS12430)

89. Glycyl-L-proline transport via ABC system
   ATP [cytosol] + Glycylproline [extracellular space] + Water [cytosol] → ADP [cytosol] + Glycylproline [cytosol] + proton [cytosol] + hydrogenphosphate [cytosol]
   Genes: (U5Y_RS12445 or U5Y_RS12425) or (U5Y_RS12455 or U5Y_RS12415) or (U5Y_RS12440 or U5Y_RS12420) or U5Y_RS06915 or (U5Y_RS09255 or U5Y_RS12430 or U5Y_RS12435)

90. Glycyl-L-tyrosine transport via ABC system
   ATP [cytosol] + Glycyl-L-tyrosine [extracellular space] + Water [cytosol] → ADP [cytosol] + Glycyl-L-tyrosine [cytosol] + proton [cytosol] + hydrogenphosphate [cytosol]
   Genes: (U5Y_RS12445 or U5Y_RS12425) or (U5Y_RS12415 or U5Y_RS12455) or (U5Y_RS12420 or U5Y_RS12440) or U5Y_RS06915 or (U5Y_RS12430 or U5Y_RS09255 or U5Y_RS12435)

91. Glycine Reversible Transport via Proton Symport
   Glycine [extracellular space] + proton [extracellular space] ⇌ Glycine [cytosol] + proton [cytosol]
   Genes: 1158472.3.2519_7.peg or 1158472.3.554_7.peg

92. H2O Transport via Diffusion
   Water [extracellular space] ⇌ Water [cytosol]

93. h2s transport (diffusion)
   Hydrogen sulfide [extracellular space] ⇌ Hydrogen sulfide [cytosol]

94. Heme transport via ABC system, EC 3.6.3.41
   ATP [cytosol] + Water [cytosol] + Protoheme [extracellular space] → ADP [cytosol] + proton [cytosol] + Protoheme [cytosol] + hydrogenphosphate [cytosol]
   Genes: (U5Y_RS12660 or U5Y_RS08655 or U5Y_RS05515) and U5Y_RS05510 and U5Y_RS05505

95. Mercury (Hg+2) ABC transporter
   ATP [cytosol] + Water [cytosol] + Hg2+ [cytosol] → ADP [cytosol] + proton [cytosol] + Hg2+ [extracellular space] + hydrogenphosphate [cytosol]
   Genes: U5Y_RS07355

96. Transport of L-Histidine by Y+ Transporter
   L-histidine [cytosol] ⇌ L-histidine [extracellular space]
   Genes: 1158472.3.433_16.peg

97. L-isoleucine reversible transport via proton symport
   proton [extracellular space] + L-isoleucine [extracellular space] ⇌ proton [cytosol] + L-isoleucine [cytosol]
   Genes: U5Y_RS09590 or U5Y_RS14840 or U5Y_RS09005

98. Transport of L-Isoleucine  via Sodium Symport
   L-isoleucine [extracellular space] + Sodium [extracellular space] → L-isoleucine [cytosol] + Sodium [cytosol]
   Genes: 1158472.3.2171_27.peg

99. Inosine Transport in via Proton Symport, Reversible
   proton [extracellular space] + Inosine [extracellular space] ⇌ proton [cytosol] + Inosine [cytosol]
   Genes: U5Y_RS10590

100. Lactose transport via PEP:Pyr PTS, EC 2.8.3.1
   Lactose [extracellular space] + Phosphoenolpyruvate [cytosol] → Lactose 6-phosphate [cytosol] + Pyruvate [cytosol]
   Genes: U5Y_RS05580 or U5Y_RS05585 or U5Y_RS05580

101. L-leucine reversible transport via proton symport
   proton [extracellular space] + L-leucine [extracellular space] ⇌ proton [cytosol] + L-leucine [cytosol]
   Genes: U5Y_RS09005 or U5Y_RS14840 or U5Y_RS09590

102. Transport of L-Leucine via Sodium Symport
   L-leucine [extracellular space] + Sodium [extracellular space] → L-leucine [cytosol] + Sodium [cytosol]
   Genes: 1158472.3.2171_27.peg

103. L-lysine transport out via proton antiport (cytoplasm to extracellular)
   proton [extracellular space] + L-lysine [cytosol] → proton [cytosol] + L-lysine [extracellular space]
   Genes: U5Y_RS11965

104. L-Lactate Reversible Transport via Proton Symport
   proton [extracellular space] + L-lactate [extracellular space] ⇌ proton [cytosol] + L-lactate [cytosol]
   Genes: U5Y_RS08625 or U5Y_RS06425

105. na1[c]/malate symporter
   L-malate [extracellular space] + Sodium [extracellular space] ⇌ L-malate [cytosol] + Sodium [cytosol]
   Genes: U5Y_RS08035

106. L-malate reversible transport via proton symport
   proton [extracellular space] + L-malate [extracellular space] ⇌ proton [cytosol] + L-malate [cytosol]
   Genes: U5Y_RS08035

107. maltohexaose transport via ABC system
   ATP [cytosol] + Water [cytosol] + Maltohexaose [extracellular space] → ADP [cytosol] + proton [cytosol] + Maltohexaose [cytosol] + hydrogenphosphate [cytosol]
   Genes: U5Y_RS09150 or U5Y_RS09155 or U5Y_RS09140 or U5Y_RS09145

108. Maltotriose transport via ABC system, EC 3.6.3
   ATP [cytosol] + Water [cytosol] + maltotriose [extracellular space] → ADP [cytosol] + proton [cytosol] + maltotriose [cytosol] + hydrogenphosphate [cytosol]
   Genes: U5Y_RS09150 and U5Y_RS09140 and U5Y_RS09145 and U5Y_RS09155

109. maltose transport via ABC system, EC 3.6.3.19
   ATP [cytosol] + Water [cytosol] + Maltose [extracellular space] → ADP [cytosol] + proton [cytosol] + Maltose [cytosol] + hydrogenphosphate [cytosol]
   Genes: U5Y_RS09140 or U5Y_RS09140 or (U5Y_RS09155 and U5Y_RS09145 and U5Y_RS09150)

110. maltose transport via PEP:Pyr PTS
   Maltose [extracellular space] + Phosphoenolpyruvate [cytosol] → Maltose 6-phosphate [cytosol] + Pyruvate [cytosol]
   Genes: U5Y_RS09280 and unknown gene and U5Y_RS12890 and U5Y_RS09280

111. Mannose-6-phosphate transport via phosphate antiport
   D-Mannose 6-phosphate [extracellular space] + 2 hydrogenphosphate [cytosol] → D-Mannose 6-phosphate [cytosol] + 2 hydrogenphosphate [extracellular space]
   Genes: U5Y_RS09180

112. mannose transport via ABC transporter
   ATP [cytosol] + Water [cytosol] + D-Mannose [extracellular space] → ADP [cytosol] + proton [cytosol] + D-Mannose [cytosol] + hydrogenphosphate [cytosol]

113. D-mannose transport via PEP:Pyr PTS
   D-Mannose [extracellular space] + Phosphoenolpyruvate [cytosol] → D-Mannose 6-phosphate [cytosol] + Pyruvate [cytosol]
   Genes: unknown gene and U5Y_RS07775 and U5Y_RS12890 and U5Y_RS07775 and U5Y_RS07775

114. L-methionyl-L-alanine transport via ABC system
   ATP [cytosol] + Water [cytosol] + L-methionyl-L-alanine [extracellular space] → ADP [cytosol] + proton [cytosol] + L-methionyl-L-alanine [cytosol] + hydrogenphosphate [cytosol]
   Genes: (U5Y_RS12425 or U5Y_RS12445) or (U5Y_RS12455 or U5Y_RS12415) or (U5Y_RS12440 or U5Y_RS12420) or U5Y_RS06915 or (U5Y_RS12435 or U5Y_RS09255 or U5Y_RS12430)

115. D-methionine transport via ABC system
   ATP [cytosol] + Water [cytosol] + D-Methionine [extracellular space] → ADP [cytosol] + proton [cytosol] + D-Methionine [cytosol] + hydrogenphosphate [cytosol]
   Genes: (U5Y_RS10230 or U5Y_RS12035) and unknown gene and (U5Y_RS12030 or U5Y_RS10225)

116. L-methionine S-oxide transport via ABC system
   ATP [cytosol] + Water [cytosol] + L-Methionine Sulfoxide [extracellular space] → ADP [cytosol] + proton [cytosol] + L-Methionine Sulfoxide [cytosol] + hydrogenphosphate [cytosol]
   Genes: unknown gene and (U5Y_RS10230 or U5Y_RS12035) and (U5Y_RS12030 or U5Y_RS10225)

117. L-methionine R-oxide transport via ABC system
   ATP [cytosol] + Water [cytosol] + L-methionine-R-sulfoxide [extracellular space] → ADP [cytosol] + proton [cytosol] + L-methionine-R-sulfoxide [cytosol] + hydrogenphosphate [cytosol]
   Genes: (U5Y_RS12035 or U5Y_RS10230) and unknown gene and (U5Y_RS10225 or U5Y_RS12030)

118. L-methionine transport via ABC system
   ATP [cytosol] + Water [cytosol] + L-methionine [extracellular space] → ADP [cytosol] + proton [cytosol] + L-methionine [cytosol] + hydrogenphosphate [cytosol]
   Genes: 1158472.3.1252_23.peg or 1158472.3.1601_23.peg or 1158472.3.796_28.peg or 1158472.3.798_26.peg

119. L-methionine reversible transport via proton symport
   proton [extracellular space] + L-methionine [extracellular space] ⇌ proton [cytosol] + L-methionine [cytosol]
   Genes: 1158472.3.443.peg

120. Menaquinone Secretion/ Uptake (Menaquinone 8)
   Menaquinone 8 [cytosol] ⇌ Menaquinone 8 [extracellular space]

121. mannitol transport via PEP:Pyr PTS
   D-Mannitol [extracellular space] + Phosphoenolpyruvate [cytosol] → D-Mannitol 1-phosphate [cytosol] + Pyruvate [cytosol]
   Genes: U5Y_RS05370 and U5Y_RS05380 and U5Y_RS12890 and U5Y_RS05370 and unknown gene

122. manganese transport via ABC system, EC 3.6.3.35
   ATP [cytosol] + Water [cytosol] + Mn2+ [extracellular space] → ADP [cytosol] + proton [cytosol] + Mn2+ [cytosol] + hydrogenphosphate [cytosol]
   Genes: U5Y_RS11125 and unknown gene and U5Y_RS11130 and U5Y_RS11135

123. manganese transport in via proton symport
   proton [extracellular space] + Mn2+ [extracellular space] → proton [cytosol] + Mn2+ [cytosol]
   Genes: U5Y_RS12995

124. Menaquinone 7 secretion
   Menaquinone 7 [cytosol] → Menaquinone 7 [extracellular space]

125. Nicotinic acid transport by proton symport reversible
   proton [cytosol] + Nicotinate [cytosol] ⇌ proton [extracellular space] + Nicotinate [extracellular space]

126. sodium transport out via proton antiport
   proton [extracellular space] + Sodium [cytosol] → proton [cytosol] + Sodium [extracellular space]
   Genes: (U5Y_RS11120 or U5Y_RS06780 or U5Y_RS12525) or ((U5Y_RS06780 or U5Y_RS12525 or U5Y_RS11120) and U5Y_RS06095)

127. Nicotinamide transport by proton symport reversible
   proton [cytosol] + Nicotinamide [cytosol] ⇌ proton [extracellular space] + Nicotinamide [extracellular space]

128. Transport of Ammonium ion, EC 3.2.1.18
   Ammonium [extracellular space] ⇌ Ammonium [cytosol]

129. nickel transport via ABC system, EC 3.6.3.24
   ATP [cytosol] + Water [cytosol] + nickel [extracellular space] → ADP [cytosol] + proton [cytosol] + nickel [cytosol] + hydrogenphosphate [cytosol]
   Genes: U5Y_RS08050

130. nitrate transport in via proton symport
   proton [extracellular space] + Nitrate [extracellular space] → proton [cytosol] + Nitrate [cytosol]
   Genes: U5Y_RS06525

131. nitrate transport in via nitrite antiport
   Nitrite [cytosol] + Nitrate [extracellular space] → Nitrite [extracellular space] + Nitrate [cytosol]
   Genes: 1158472.3.505_15.peg

132. O2 transport in via diffusion
   O2 [extracellular space] → O2 [cytosol]

133. Lead (Pb+2) ABC transporter
   ATP [cytosol] + Water [cytosol] + Lead [cytosol] → ADP [cytosol] + proton [cytosol] + Lead [extracellular space] + hydrogenphosphate [cytosol]
   Genes: U5Y_RS07355

134. pimelate transport via diffusion, reversible
   Pimelate [extracellular space] ⇌ Pimelate [cytosol]

135. phosphate transport via ABC system, EC 3.6.3.27
   ATP [cytosol] + Water [cytosol] + hydrogenphosphate [extracellular space] → ADP [cytosol] + proton [cytosol] + 2 hydrogenphosphate [cytosol]
   Genes: U5Y_RS14735 and U5Y_RS14740 and U5Y_RS14745 and U5Y_RS14750

136. PIt6b irreversible
   proton [extracellular space] + hydrogenphosphate [extracellular space] → proton [cytosol] + hydrogenphosphate [cytosol]
   Genes: U5Y_RS11285

137. PIt7ir
   3 Sodium [extracellular space] + hydrogenphosphate [extracellular space] → 3 Sodium [cytosol] + hydrogenphosphate [cytosol]
   Genes: U5Y_RS08600

138. Pantothenate sodium symporter
   Sodium [extracellular space] + (R)-Pantothenate [extracellular space] → Sodium [cytosol] + (R)-Pantothenate [cytosol]
   Genes: 1158472.3.43_1.peg

139. Diphosphate export via proton symport
   proton [cytosol] + Diphosphate [cytosol] → proton [extracellular space] + Diphosphate [extracellular space]
   Genes: U5Y_RS11285

140. Transport of Proline via Pat4
   L-proline [extracellular space] ⇌ L-proline [cytosol]
   Genes: U5Y_RS10850

141. L proline transport in via proton symport
   proton [extracellular space] + L-proline [extracellular space] → proton [cytosol] + L-proline [cytosol]
   Genes: U5Y_RS10850

142. Na+/Proline-L Symporter
   Sodium [extracellular space] + L-proline [extracellular space] → Sodium [cytosol] + L-proline [cytosol]
   Genes: U5Y_RS04245

143. Putrescine-ABC transport, EC 3.6.3.31
   ATP [cytosol] + Water [cytosol] + Putrescine [extracellular space] → ADP [cytosol] + proton [cytosol] + hydrogenphosphate [cytosol] + Putrescine [cytosol]
   Genes: U5Y_RS12980 and unknown genes and U5Y_RS12965 and U5Y_RS12970 and U5Y_RS12975 and unknown gene

144. riboflavin transport in via proton symport reversible
   proton [extracellular space] + Riboflavin [extracellular space] ⇌ proton [cytosol] + Riboflavin [cytosol]
   Genes: U5Y_RS15205

145. salicin transport via PEP:Pyr PTS
   Phosphoenolpyruvate [cytosol] + Salicin [extracellular space] → Pyruvate [cytosol] + Salicin 6-phosphate [cytosol]
   Genes: unknown genes and U5Y_RS12890

146. D sorbitol transport via PEPPyr PTS
   Phosphoenolpyruvate [cytosol] + D-glucitol [extracellular space] → Pyruvate [cytosol] + D-Sorbitol 6-phosphate [cytosol]
   Genes: U5Y_RS12890 and unknown genes

147. L-serine reversible transport via proton symport
   proton [extracellular space] + L-serine [extracellular space] ⇌ proton [cytosol] + L-serine [cytosol]
   Genes: U5Y_RS06775 or U5Y_RS16535

148. Siroheme transport via ABC system
   ATP [cytosol] + Water [cytosol] + Siroheme [extracellular space] → ADP [cytosol] + proton [cytosol] + hydrogenphosphate [cytosol] + Siroheme [cytosol]

149. sulfate transport in via proton symport
   proton [extracellular space] + sulfate [extracellular space] ⇌ proton [cytosol] + sulfate [cytosol]

150. spermidine transport via ABC system, EC 3.6.3.31
   ATP [cytosol] + Water [cytosol] + Spermidine [extracellular space] → ADP [cytosol] + proton [cytosol] + hydrogenphosphate [cytosol] + Spermidine [cytosol]
   Genes: U5Y_RS12965 and U5Y_RS12970 and unknown gene and U5Y_RS12975 and U5Y_RS12980 and unknown genes

151. succinate transport via proton symport
   proton [extracellular space] + Succinate [extracellular space] ⇌ proton [cytosol] + Succinate [cytosol]

152. sucrose transport via PEP:Pyr PTS, EC 2.7.1.69
   Phosphoenolpyruvate [cytosol] + Sucrose [extracellular space] → Pyruvate [cytosol] + Sucrose 6-phosphate [cytosol]
   Genes: U5Y_RS06480 and U5Y_RS12890 and U5Y_RS06480 and unknown gene

153. Thymidine Transport in via Proton Symport Reversible
   proton [extracellular space] + Thymidine [extracellular space] ⇌ proton [cytosol] + Thymidine [cytosol]
   Genes: U5Y_RS10590

154. Thymidine Transport in via Sodium Symport
   Sodium [extracellular space] + Thymidine [extracellular space] → Sodium [cytosol] + Thymidine [cytosol]
   Genes: U5Y_RS09625

155. Trimethylamine N-oxide transport via proton symport, reversible
   proton [extracellular space] + Trimethylamine N-oxide [extracellular space] ⇌ proton [cytosol] + Trimethylamine N-oxide [cytosol]

156. Trimethylamine transport via proton symport, reversible
   proton [extracellular space] + trimethylamine [extracellular space] ⇌ proton [cytosol] + trimethylamine [cytosol]

157. trehalose transport via PEP:Pyr PTS, EC 2.7.1.69
   Phosphoenolpyruvate [cytosol] + Trehalose [extracellular space] → Pyruvate [cytosol] + alpha,alpha-Trehalose 6-phosphate [cytosol]
   Genes: U5Y_RS10285 and U5Y_RS12890 and unknown gene and U5Y_RS10285

158. uracil transport in via proton symport
   proton [extracellular space] + uracil [extracellular space] → proton [cytosol] + uracil [cytosol]
   Genes: U5Y_RS13465

159. Urea Transport via Facilitate Diffusion
   Urea [extracellular space] ⇌ Urea [cytosol]
   Genes: U5Y_RS06030

160. Uridine Transport in via Proton Symport Reversible
   proton [extracellular space] + Uridine [extracellular space] ⇌ proton [cytosol] + Uridine [cytosol]
   Genes: U5Y_RS10590

161. Uridine Transport in via Sodium Symport
   Sodium [extracellular space] + Uridine [extracellular space] → Sodium [cytosol] + Uridine [cytosol]
   Genes: U5Y_RS09625

162. L-valine reversible transport via proton symport
   proton [extracellular space] + L-valine [extracellular space] ⇌ proton [cytosol] + L-valine [cytosol]
   Genes: U5Y_RS09590 or U5Y_RS09005 or U5Y_RS14840

163. L-Valine Transport in via Sodium Symport
   Sodium [extracellular space] + L-valine [extracellular space] → Sodium [cytosol] + L-valine [cytosol]
   Genes: 1158472.3.2171_27.peg

164. xanthine transport in via proton symport
   proton [extracellular space] + Xanthine [extracellular space] → proton [cytosol] + Xanthine [cytosol]
   Genes: 1158472.3.1205.peg

165. zinc transport via ABC system, EC 3.6.3.5
   ATP [cytosol] + Water [cytosol] + Zinc [extracellular space] → ADP [cytosol] + proton [cytosol] + hydrogenphosphate [cytosol] + Zinc [cytosol]
   Genes: U5Y_RS15860 and U5Y_RS15855 and unknown gene

166. Major Facilitator (Mfs) Tcdb:2.A.18.6.3
   L-glutamate [extracellular space] + Sodium [extracellular space] → L-glutamate [cytosol] + Sodium [cytosol]
   Genes: U5Y_RS06315

167. Free Diffusion
   formaldehyde [extracellular space] ⇌ formaldehyde [cytosol]

168. Major Facilitator(MFS) TCDB:2.A.1.14.6
   Chloride [extracellular space] ⇌ Chloride [cytosol]

169. Adenosylcobalamin transport via ABC system
   Adenosylcobalamin [extracellular space] + ATP [cytosol] + Water [cytosol] → Adenosylcobalamin [cytosol] + ADP [cytosol] + proton [cytosol] + hydrogenphosphate [cytosol]
   Genes: 1158472.3.1400_55.peg or 1158472.3.293_55.peg

170. Release of B12 by SIMPle Diffusion
   Adenosylcobalamin [cytosol] → Adenosylcobalamin [extracellular space]

171. Cob(1)alamin transport via ABC system, EC 3.6.3.33
   ATP [cytosol] + Cob(I)alamin [extracellular space] + Water [cytosol] → ADP [cytosol] + Cob(I)alamin [cytosol] + proton [cytosol] + hydrogenphosphate [cytosol]

172. Cobalamin secretion
   Cob(I)alamin [cytosol] → Cob(I)alamin [extracellular space]

173. Copper transport via ABC system, EC 3.6.3.4
   ATP [cytosol] + Cu2+ [extracellular space] + Water [cytosol] → ADP [cytosol] + Cu2+ [cytosol] + proton [cytosol] + hydrogenphosphate [cytosol]
   Genes: U5Y_RS07355

174. Copper export via ATPase, EC 3.6.3, 3.6.3.4
   ATP [cytosol] + Cu2+ [cytosol] + Water [cytosol] → ADP [cytosol] + Cu2+ [extracellular space] + proton [cytosol] + hydrogenphosphate [cytosol]
   Genes: U5Y_RS07355

175. H+/K+ Gastric/Non-Gastric P-ATPase And ABC ATPase, EC 3.6.3.10, 3.6.3.12
   ATP [cytosol] + Water [cytosol] + potassium [extracellular space] → ADP [cytosol] + proton [extracellular space] + potassium [cytosol] + hydrogenphosphate [cytosol]
   Genes: (U5Y_RS08465 or U5Y_RS05005) or (U5Y_RS08460 or U5Y_RS05010) or (U5Y_RS08470 or U5Y_RS05000)

176. potassium transport via uniport reversible (facilitated diffusion)
   potassium [extracellular space] ⇌ potassium [cytosol]

177. potassium proton antiporter irreversible
   proton [extracellular space] + potassium [cytosol] → proton [cytosol] + potassium [extracellular space]
   Genes: U5Y_RS12910

178. ammonium transport out via K+ antiport
   potassium [cytosol] + Ammonium [extracellular space] → potassium [extracellular space] + Ammonium [cytosol]
   Genes: U5Y_RS04810

179. magnesium transport via ABC system, EC 3.6.3.2
   ATP [cytosol] + Water [cytosol] + magnesium [extracellular space] → ADP [cytosol] + proton [cytosol] + magnesium [cytosol] + hydrogenphosphate [cytosol]

180. magnesium transport in/out via permease (no H+)
   magnesium [cytosol] ⇌ magnesium [extracellular space]
   Genes: U5Y_RS06475 or U5Y_RS06325

181. D-ribose transport out via ABC system
   ATP [cytosol] + Water [cytosol] + D-ribose [cytosol] → ADP [cytosol] + proton [cytosol] + hydrogenphosphate [cytosol] + D-ribose [extracellular space]
   Genes: unknown genes and U5Y_RS09415

182. D-ribose transport via ABC system, EC 3.6.3.17
   ATP [cytosol] + Water [cytosol] + D-ribose [extracellular space] → ADP [cytosol] + proton [cytosol] + hydrogenphosphate [cytosol] + D-ribose [cytosol]
   Genes: (unknown gene and U5Y_RS09415 and unknown genes or U5Y_RS09420

183. thiamine transport via ABC system
   ATP [cytosol] + Water [cytosol] + Thiamin [extracellular space] → ADP [cytosol] + proton [cytosol] + hydrogenphosphate [cytosol] + Thiamin [cytosol]

184. Thiamine export via diffusion
   Thiamin [cytosol] → Thiamin [extracellular space]

Subsystem: Transport, extracellular